Genome-scale model of Yarrowia lipolytica W29 (yhong075-sketch/iyali26_gem): beta-Alanine metabolism
Organism: Yarrowia lipolytica
7 reactions and 11 genes.

1. deoxyhypusine synthase, cytosolic/mitochondrial, EC 1.5.99.6, 2.5.1.46
   H2O [cytoplasm] + spermidine [cytoplasm] + ubiquinone-9 [mitochondria] → 4-aminobutanal [cytoplasm] + trimethylenediamine [cytoplasm] + ubiquinol-9 [mitochondria]
   Genes: COBRAProtein270 [YALI1B01084g]

2. primary-amine oxidase, EC 1.4.3.-
   H2O + oxygen + trimethylenediamine + H+_p+1 → ammonium + 3-aminopropanal + hydrogen peroxide  (cytoplasm)
   Genes: YALI1_C25512g [YALI1C25512g] or YALI1_C31510g [YALI1C31510g]
   KEGG R04027; MetaNetX MNXR101975

3. aldehyde dehydrogenase (3-aminopropanal, NAD), EC 1.2.1.3, 1.2.1.-, 1.2.1.19, 1.2.1.5
   H2O + NAD + 3-aminopropanal → NADH + beta-alanine + H+_p+1  (cytoplasm)
   Genes: YALI1_C04093g [YALI1C04093g] or YALI1_D10197g [YALI1D10197g] or COBRAProtein147 [YALI1E00588g] or YALI1_F06858g [YALI1F06858g]
   MetaNetX MNXR152951

4. 3-aminopropanal:NAD+ oxidoreductase, EC 1.2.1.-, 1.2.1.19, 1.2.1.3, 1.2.1.5
   H2O + NAD + 3-aminopropanal → NADH + beta-alanine + H+_p+1  (cytoplasm)
   Genes: YALI1_D10197g [YALI1D10197g] or YALI1_F06858g [YALI1F06858g] or YALI1_B02194g [YALI1B02194g] or YALI1_C04093g [YALI1C04093g] or COBRAProtein147 [YALI1E00588g] or YALI1_F31215g [YALI1F31215g]
   Rhea 30695, 30696; KEGG R00904; MetaNetX MNXR152952

5. 3-aminopropanal:NAD+ oxidoreductase, EC 1.2.1.-, 1.2.1.19, 1.2.1.3, 1.2.1.5
   H2O + NAD + 3-aminopropanal → NADH + beta-alanine + H+_p+1  (cytoplasm)
   Genes: YALI1_B02194g [YALI1B02194g] or YALI1_C04093g [YALI1C04093g] or COBRAProtein147 [YALI1E00588g] or YALI1_F31215g [YALI1F31215g]
   Rhea 30695, 30696; KEGG R00904; MetaNetX MNXR152952

6. L-aspartate 1-carboxy-lyase (beta-alanine-forming), EC 4.1.1.15
   L-aspartate → carbon dioxide + beta-alanine  (cytoplasm)
   Genes: YALI1_F11827g [YALI1F11827g] or YALI1_C23902g [YALI1C23902g]
   Rhea 19497, 19498; KEGG R00489; MetaNetX MNXR96077

7. Spermidine:(acceptor) oxidoreductase, EC 2.5.1.46
   H2O + oxygen + spermidine → hydrogen peroxide + trimethylenediamine + 4-Aminobutyraldehyde  (cytoplasm)
   Genes: COBRAProtein270 [YALI1B01084g]
   Rhea 25820, 25821; KEGG R01914; MetaNetX MNXR104481

Genes: YALI1_C04093g, YALI1_D10197g, COBRAProtein147, YALI1_F06858g, COBRAProtein270, YALI1_F11827g, YALI1_C23902g, YALI1_B02194g, YALI1_F31215g, YALI1_C25512g, YALI1_C31510g